# Biosynthesis of nucleotide sugars - Lactiplantibacillus plantarum subsp. plantarum P-8
KEGG pathway lpr01250
Organism: Lactiplantibacillus plantarum subsp. plantarum P-8 (Prokaryotes > Bacteria > Bacilli > Lactiplantibacillus)
Genes are placed on KEGG's reference pathway by orthology. The organism may not use every step.
Class: Pathway map

UDP-MurNAc biosynthesis, Fru-6P => UDP-MurNAc (module M00995, complete in this genome):
Step 1: D-Fructose 6-phosphate => D-Glucosamine 6-phosphate. L-Glutamine + D-Fructose 6-phosphate <=> L-Glutamate + D-Glucosamine 6-phosphate (R00768, EC 2.6.1.16). Catalysed by glutamine---fructose-6-phosphate transaminase (isomerizing): LBP_cg0619.
Step 2: D-Glucosamine 6-phosphate => alpha-D-Glucosamine 1-phosphate. alpha-D-Glucosamine 1-phosphate <=> D-Glucosamine 6-phosphate (R02060, EC 5.4.2.10). Catalysed by phosphoglucosamine mutase: LBP_cg0618.
Step 3: alpha-D-Glucosamine 1-phosphate => N-Acetyl-alpha-D-glucosamine 1-phosphate. Acetyl-CoA + alpha-D-Glucosamine 1-phosphate <=> CoA + N-Acetyl-alpha-D-glucosamine 1-phosphate (R05332, EC 2.3.1.157). Catalysed by bifunctional UDP-N-acetylglucosamine pyrophosphorylase / glucosamine-1-phosphate N-acetyltransferase: LBP_cg0382.
Step 4: N-Acetyl-alpha-D-glucosamine 1-phosphate => UDP-N-acetyl-alpha-D-glucosamine. UTP + N-Acetyl-alpha-D-glucosamine 1-phosphate <=> Diphosphate + UDP-N-acetyl-alpha-D-glucosamine (R00416, EC 2.7.7.23). Catalysed by bifunctional UDP-N-acetylglucosamine pyrophosphorylase / glucosamine-1-phosphate N-acetyltransferase: LBP_cg0382.
Step 5: UDP-N-acetyl-alpha-D-glucosamine => UDP-N-acetyl-3-(1-carboxyvinyl)-D-glucosamine. Phosphoenolpyruvate + UDP-N-acetyl-alpha-D-glucosamine <=> UDP-N-acetyl-3-(1-carboxyvinyl)-D-glucosamine + Orthophosphate (R00660, EC 2.5.1.7). Catalysed by UDP-N-acetylglucosamine 1-carboxyvinyltransferase: LBP_cg0401, LBP_cg1937.
Step 6: UDP-N-acetyl-3-(1-carboxyvinyl)-D-glucosamine => UDP-N-acetylmuramate. UDP-N-acetylmuramate + NAD+ <=> UDP-N-acetyl-3-(1-carboxyvinyl)-D-glucosamine + NADH + H+ (R03191, EC 1.3.1.98). Catalysed by UDP-N-acetylmuramate dehydrogenase: LBP_cg0612. Alternatively: UDP-N-acetylmuramate + NADP+ <=> UDP-N-acetyl-3-(1-carboxyvinyl)-D-glucosamine + NADPH + H+ (R03192, EC 1.3.1.98). Catalysed by UDP-N-acetylmuramate dehydrogenase: LBP_cg0612.

UDP-Glc biosynthesis, Glc => UDP-Glc (module M00549, complete in this genome):
Step 1: alpha-D-Glucose => alpha-D-Glucose 6-phosphate. ATP + alpha-D-Glucose <=> ADP + alpha-D-Glucose 6-phosphate (R01786, EC 2.7.1.2). Catalysed by glucokinase: LBP_cg1193.
Step 2: alpha-D-Glucose 6-phosphate => D-Glucose 1-phosphate. D-Glucose 1-phosphate <=> alpha-D-Glucose 6-phosphate (R00959, EC 5.4.2.2). Catalysed by phosphoglucomutase: LBP_cg0570.
Step 3: D-Glucose 1-phosphate => UDP-glucose. UTP + D-Glucose 1-phosphate <=> Diphosphate + UDP-glucose (R00289, EC 2.7.7.9). Catalysed by UTP--glucose-1-phosphate uridylyltransferase: LBP_cg0563.

UDP-Gal biosynthesis, Gal => UDP-Gal (module M00554, complete in this genome):
Step 1: alpha-D-Galactose => alpha-D-Galactose 1-phosphate. ATP + alpha-D-Galactose <=> ADP + alpha-D-Galactose 1-phosphate (R01092, EC 2.7.1.6). Catalysed by galactokinase: LBP_cg2829.
Step 2: alpha-D-Galactose 1-phosphate => UDP-alpha-D-galactose. UDP-glucose + alpha-D-Galactose 1-phosphate <=> D-Glucose 1-phosphate + UDP-alpha-D-galactose (R00955, EC 2.7.7.12). Catalysed by UDPglucose--hexose-1-phosphate uridylyltransferase: LBP_cg2827.

Further reactions:
  D-Fructose 6-phosphate <=> D-Mannose 6-phosphate. D-Mannose 6-phosphate <=> D-Fructose 6-phosphate (R00772, EC 5.3.1.8). Catalysed by mannose-6-phosphate isomerase: LBP_cg1958.
  UDP-N-acetyl-alpha-D-glucosamine <=> UDP-N-acetyl-D-mannosamine (R00420, EC 5.1.3.14). Catalysed by UDP-N-acetylglucosamine 2-epimerase (non-hydrolysing): LBP_cg0933.
  UDP-glucose <=> UDP-alpha-D-galactose (R00291, EC 5.1.3.2). Catalysed by UDP-glucose 4-epimerase: LBP_cg0522, LBP_cg1714, LBP_cg2828.
  D-Glucose 1-phosphate => ADP-glucose. ATP + D-Glucose 1-phosphate <=> Diphosphate + ADP-glucose (R00948, EC 2.7.7.27). Catalysed by glucose-1-phosphate adenylyltransferase: LBP_cg0019, LBP_cg0020.
  alpha-D-Glucose 6-phosphate <=> D-Fructose 6-phosphate (R13199, EC 5.3.1.9). Catalysed by glucose-6-phosphate isomerase: LBP_cg2054.
  D-Fructose => D-Fructose 6-phosphate. ATP + D-Fructose <=> ADP + D-Fructose 6-phosphate (R00760, EC 2.7.1.4). Catalysed by fructokinase: LBP_cg0158, LBP_cg2632.

Modules complete in this genome:
  UDP-Glc biosynthesis, Glc => UDP-Glc (M00549)
  UDP-Gal biosynthesis, Gal => UDP-Gal (M00554)
  UDP-GlcNAc biosynthesis, prokaryotes, Fru-6P => UDP-GlcNAc (M00909)
  UDP-MurNAc biosynthesis, Fru-6P => UDP-MurNAc (M00995)
